Path2Models BMID000000140543: Lysine biosynthesis
Organism: Methanobrevibacter smithii (strain PS / ATCC 35061 / DSM 861)
18 reactions and 23 genes.
The model assigns no subsystems; reactions are grouped by the KEGG pathway of their KEGG reaction, so a group may be only a fragment of its pathway. Arrows are two-way because the pipeline did not curate directions.

1. ATP:L-aspartate 4-phosphotransferase, EC 2.7.2.4
   ATP + L-aspartate(1-) ⇌ 4-phosphonato-L-aspartic acid(2-) + ADP  (intracellular)
   Genes: MSM_RS04150 [Msm_0832] or MetaCyc_GHWZ_615_MONOMER or MetaCyc_GHWZ_848_MONOMER
   KEGG R00480

2. L-Aspartate-4-semialdehyde:NADP+ oxidoreductase (phosphorylating), EC 1.2.1.11
   H(+) + 4-phosphonato-L-aspartic acid(2-) + NADPH ⇌ L-aspartate 4-semialdehyde + NADP(+) + phosphate  (intracellular)
   Genes: asd [Msm_0829] or MetaCyc_GHWZ_845_MONOMER
   KEGG R02291

3. L-Homoserine:NAD+ oxidoreductase, EC 1.1.1.3
   H(+) + NADH(2-) + L-aspartate 4-semialdehyde ⇌ L-homoserine zwitterion + NAD(+)  (intracellular)
   Genes: MSM_RS00755 [Msm_0154]
   KEGG R01773

4. L-homoserine:NADP+ oxidoreductase, EC 1.1.1.3
   H(+) + L-aspartate 4-semialdehyde + NADPH ⇌ L-homoserine zwitterion + NADP(+)  (intracellular)
   Genes: MSM_RS00755 [Msm_0154] or MetaCyc_GHWZ_155_MONOMER
   KEGG R01775

5. 2,3,4,5-Tetrahydrodipicolinate:NADP+ oxidoreductase, EC 1.3.1.26
   H(+) + NADPH + (S)-2,3-dihydrodipicolinate ⇌ (S)-2,3,4,5-tetrahydrodipicolinate(2-) + NADP(+)  (intracellular)
   Genes: dapB [Msm_0830]
   KEGG R04199

6. LL-2,6-diaminoheptanedioate:2-oxoglutarate aminotransferase, EC 2.6.1.83
   H(+) + H2O + (S)-2,3,4,5-tetrahydrodipicolinate(2-) + L-glutamate ⇌ 2-oxoglutarate + (2S,6S)-2,6-diaminopimelic acid dizwitterion  (intracellular)
   Genes: MSM_RS07320 [Msm_1455] or MetaCyc_GHWZ_802_MONOMER
   KEGG R07613

7. LL-2,6-Diaminoheptanedioate 2-epimerase, EC 5.1.1.7
   (2S,6S)-2,6-diaminopimelic acid dizwitterion ⇌ meso-2,6-diaminopimelic acid dizwitterion  (intracellular)
   Genes: dapF [Msm_1372] or MetaCyc_GHWZ_1409_MONOMER
   KEGG R02735

8. meso-2,6-diaminoheptanedioate carboxy-lyase (L-lysine-forming), EC 4.1.1.20
   H(+) + meso-2,6-diaminopimelic acid dizwitterion ⇌ CO(2) + L-lysinium(1+)  (intracellular)
   Genes: lysA [Msm_1371] or MetaCyc_GHWZ_1408_MONOMER
   KEGG R00451

9. (1R,2S)-1-hydroxybutane-1,2,4-tricarboxylate:NAD+ oxidoreductase (decarboxylating), EC 1.1.1.286, 1.1.1.87
   NAD(+) + (1R,2S)-homoisocitrate ⇌ NADH(2-) + CO(2) + 2-oxoadipate(2-)  (intracellular)
   Genes: aksF [Msm_0373]
   KEGG R01934

10. 2,3,4,5-Tetrahydrodipicolinate:NAD+ oxidoreductase, EC 1.3.1.26
   H(+) + NADH(2-) + (S)-2,3-dihydrodipicolinate ⇌ (S)-2,3,4,5-tetrahydrodipicolinate(2-) + NAD(+)  (intracellular)
   Genes: dapB [Msm_0830]
   KEGG R04198

11. R04336, EC 3.5.99.-
   H(+) + H2O + (S)-2,3,4,5-tetrahydrodipicolinate(2-) ⇌ (S)-2-amino-6-oxopimelate  (intracellular)
   KEGG R04336

12. Acetyl-CoA:L-2,3,4,5-tetrahydrodipicolinate N2-acetyltransferase, EC 2.3.1.89
   H2O + acetyl-CoA(4-) + (S)-2,3,4,5-tetrahydrodipicolinate(2-) ⇌ CoA + (S)-2-acetamido-6-oxopimelate(2-)  (intracellular)
   Genes: MetaCyc_GHWZ_190_MONOMER
   KEGG R04364

13. UDP-N-acetylmuramoyl-L-alanyl-D-glutamate:(L)-meso-2,6-diaminoheptanedioate gamma-ligase (ADP-forming), EC 6.3.2.13
   H(+) + UDP-N-acetylmuramoyl-L-alanyl-D-gamma-glutamyl-meso-2,6-diaminoheptanedioate(4-) + ADP + phosphate ⇌ ATP + meso-2,6-diaminopimelic acid dizwitterion + UDP-N-acetylmuramoyl-L-alanyl-D-glutamate(4-)  (intracellular)
   Genes: MetaCyc_GHWZ_898_MONOMER or MetaCyc_GHWZ_1225_MONOMER
   KEGG R02788

14. N-Succinyl-L-2,6-diaminoheptanedioate:2-oxoglutarate amino-transferase, EC 2.6.1.17
   L-2-succinylamino-6-oxoheptanedioate(3-) + L-glutamate ⇌ N-(3-carboxylatopropionyl)-LL-2,6-diaminopimelate(2-) + 2-oxoglutarate  (intracellular)
   Genes: MSM_RS06895 [Msm_1368]
   KEGG R04475

15. acetyl-CoA:2-oxoglutarate C-acetyltransferase (thioester-hydrolysing, carboxymethyl forming), EC 2.3.3.14, 4.1.3.21
   H2O + 2-oxoglutarate + acetyl-CoA(4-) ⇌ H(+) + (2R)-homocitrate + CoA  (intracellular)
   Genes: MSM_RS03600 [Msm_0722]
   KEGG R00271

16. 2-Hydroxybutane-1,2,4-tricarboxylate hydro-lyase, EC 4.2.1.114, 4.2.1.36, 4.2.1.79
   H2O + but-1-ene-1,2,4-tricarboxylate ⇌ (2R)-homocitrate  (intracellular)
   Genes: hacA [Msm_0723]
   KEGG R03444

17. L-aspartate-4-semialdehyde hydro-lyase [adding pyruvate and cyclizing; (2S,4S)-4-hydroxy-2,3,4,5-tetrahydrodipicolinate-forming], EC 4.3.3.-, 4.3.3.7
   pyruvate + L-aspartate 4-semialdehyde ⇌ H(+) + H2O + (4S)-4-hydroxy-2,3,4,5-tetrahydro-(2S)-dipicolinate  (intracellular)
   Genes: dapA [Msm_0831] or MetaCyc_GHWZ_847_MONOMER
   KEGG R10147

18. Homoisocitrate hydro-lyase, EC 4.2.1.114, 4.2.1.36
   H2O + but-1-ene-1,2,4-tricarboxylate ⇌ (1R,2S)-homoisocitrate  (intracellular)
   Genes: hacA [Msm_0723]
   KEGG R04371